Cardiolipin Biosynthesis CL(18:2(9Z,12Z)/22:6(4Z,7Z,10Z,13Z,16Z,19Z)/18:4(6Z,9Z,12Z,15Z)/18:2(9Z,12Z)) (SMP0342810, PW348548)

Organism: Mus musculus
Category: Metabolite Pathway / Metabolic
Propagated by homology from PW257580

Summary
Cardiolipin (CL) is an important component of the inner mitochondrial membrane where it constitutes about 20% of the total lipid composition. It is essential for the optimal function of numerous enzymes that are involved in mitochondrial energy metabolism (Wikipedia). Cardiolipin biosynthesis occurs mainly in the mitochondria, but there also exists an alternative synthesis route for CDP-diacylglycerol that takes place in the endoplasmic reticulum. This second route may supplement this pathway. All membrane-localized enzymes are coloured dark green in the image. First, dihydroxyacetone phosphate (or glycerone phosphate) from glycolysis is used by the cytosolic enzyme glycerol-3-phosphate dehydrogenase [NAD(+)] to synthesize sn-glycerol 3-phosphate. Second, the mitochondrial outer membrane enzyme glycerol-3-phosphate acyltransferase esterifies an acyl-group to the sn-1 position of sn-glycerol 3-phosphate to form 1-acyl-sn-glycerol 3-phosphate (lysophosphatidic acid or LPA). Third, the enzyme 1-acyl-sn-glycerol-3-phosphate acyltransferase converts LPA into phosphatidic acid (PA or 1,2-diacyl-sn-glycerol 3-phosphate) by esterifying an acyl-group to the sn-2 position of the glycerol backbone. PA is then transferred to the inner mitochondrial membrane to continue cardiolipin synthesis. Fourth, magnesium-dependent phosphatidate cytidylyltransferase catalyzes the conversion of PA into CDP-diacylglycerol. Fifth, CDP-diacylglycerol--glycerol-3-phosphate 3-phosphatidyltransferase synthesizes phosphatidylglycerophosphate (PGP). Sixth, phosphatidylglycerophosphatase and protein-tyrosine phosphatase dephosphorylates PGP to form phosphatidylglycerol (PG). Last, cardiolipin synthase catalyzes the synthesis of cardiolipin by transferring a phosphatidyl group from a second CDP-diacylglycerol to PG. It requires a divalent metal cation cofactor.

Reactions among these elements
1. Dihydroxyacetone phosphate + NADH => Glycerol 3-phosphate + NAD; catalyst: Glycerol-3-phosphate dehydrogenase [NAD(+)], cytoplasmic (Gpd1)
2. Linoleoyl-CoA + Glycerol 3-phosphate => Coenzyme A + LysoPA(18:2(9Z,12Z)/0:0); catalyst: Glycerol-3-phosphate acyltransferase (Gpam), glycerol-3-phosphate acyltransferase
3. LysoPA(18:2(9Z,12Z)/0:0) + Docosahexaenoyl-CoA => PA(18:2(9Z,12Z)/22:6(4Z,7Z,10Z,13Z,16Z,19Z)) + Coenzyme A; catalyst: 1-Acyl-sn-glycerol-3-phosphate acyltransferase epsilon (Agpat5)
4. Cytidine triphosphate + PA(18:2(9Z,12Z)/22:6(4Z,7Z,10Z,13Z,16Z,19Z)) => Pyrophosphate + CDP-DG(18:2(9Z,12Z)/22:6(4Z,7Z,10Z,13Z,16Z,19Z)); catalyst: Phosphatidate cytidylyltransferase 2 (Cds2)
5. CDP-DG(18:2(9Z,12Z)/22:6(4Z,7Z,10Z,13Z,16Z,19Z)) + Glycerol 3-phosphate => PGP(18:2(9Z,12Z)/22:6(4Z,7Z,10Z,13Z,16Z,19Z)) + Cytidine monophosphate; catalyst: CDP-diacylglycerol--glycerol-3-phosphate 3-phosphatidyltransferase, mitochondrial (Pgs1)

Proteins
Glycerol-3-phosphate dehydrogenase [NAD(+)], cytoplasmic (Gpd1, P13707); Glycerol-3-phosphate dehydrogenase [NAD(+)], cytoplasmic (Gpd1, Q5DTS5); 1-Acyl-sn-glycerol-3-phosphate acyltransferase epsilon (Agpat5, Q9D1E8); 1-acyl-sn-glycerol-3-phosphate acyltransferase epsilon (Agpat5, Q8CGN6); Phosphatidate cytidylyltransferase 2 (Cds2, Q99L43); Phosphatidate cytidylyltransferase 2 (Cds2, Q6NSU1); CDP-diacylglycerol--glycerol-3-phosphate 3-phosphatidyltransferase, mitochondrial (Pgs1, Q8BHF7); CDP-diacylglycerol--glycerol-3-phosphate 3-phosphatidyltransferase, mitochondrial (Pgs1, Q8R4R7); Phosphatidylglycerophosphatase and protein-tyrosine phosphatase 1 (Ptpmt1, Q66GT5); Phosphatidylglycerophosphatase and protein-tyrosine phosphatase 1 (Ptpmt1, Q9D622); Glycerol-3-phosphate acyltransferase; Cardiolipin synthase

Genes in the diagram
Gpam, Crls1

Metabolites
CDP-DG(18:2(9Z,12Z)/22:6(4Z,7Z,10Z,13Z,16Z,19Z)); Coenzyme A; Cytidine monophosphate; Cytidine triphosphate; Dihydroxyacetone phosphate; Docosahexaenoyl-CoA; Glycerol 3-phosphate; Hydrogen Ion; Linoleoyl-CoA; LysoPA(18:2(9Z,12Z)/0:0); NAD; NADH; PA(18:2(9Z,12Z)/22:6(4Z,7Z,10Z,13Z,16Z,19Z)); PG(16:0/16:0); PGP(18:2(9Z,12Z)/22:6(4Z,7Z,10Z,13Z,16Z,19Z)); Phosphate; Pyrophosphate; Water

References
PMID 3027100, PMID 3755721, PMID 3015943, PMID 1721057, PMID 16682971, PMID 16141072